Aminosugar metabolism in Streptococcus mutans A9
Subsystem of AGORA2 Streptococcus mutans A9, a genome-scale metabolic model of Streptococcus mutans A9, version 2.01. It holds 14 reactions and 21 genes.

1. N-Acetylglucosamine Kinase (ACGAMK), EC 2.7.1.59
   N-acetyl-D-glucosamine + ATP => N-acetyl-D-glucosamine 6-phosphate(2-) + ADP + H+  (cytosol)
   Rhea 17420; KEGG R01201; MetaNetX MNXR95249

2. Phosphoacetylglucosamine Mutase (ACGAMPM), EC 5.4.2.3
   N-acetyl-D-glucosamine 6-phosphate(2-) <=> N-Acetyl-D-glucosamine 1-phosphate  (cytosol)
   Genes: WP_002280924.1 or SMU54_RS00570
   MetaNetX MNXR95250

3. UDP-N-Acetylglucosamine Diphosphorylase (UAGDP), EC 2.7.7.23
   N-Acetyl-D-glucosamine 1-phosphate + H+ + UTP => Diphosphate + UDP-N-acetyl-alpha-D-glucosamine(2-)  (cytosol)
   Genes: (SMU54_RS08445 and SMU54_RS08445) or (I6L88_RS02030 [WP_002262950.1] or SMU54_RS08270)
   MetaNetX MNXR105033

4. UDP-N-acetylglucosamine 2-epimerase (UAG2E), EC 5.1.3.14
   UDP-N-acetyl-alpha-D-glucosamine(2-) <=> UDP-N-acetyl-D-mannosamine  (cytosol)
   Genes: SMU54_RS04260 or wecB [WP_002263104.1]
   MetaNetX MNXR55976

5. beta-1,4-N-acetylmannosaminyltransferase (UACMAMAT), EC 2.4.1.187
   UDP-N-acetyl-D-mannosamine + Undecaprenyl diphospho N-acetyl-glucosamine <=> N-Acetyl-beta-D-mannosaminyl-1,4-N-acetyl-D- glucosaminyldiphosphoundecaprenol + H+ + UDP  (cytosol)
   MetaNetX MNXR71097

6. UDP-N-acetyl-D-glucosamine 2-epimerase (Hydrolysis) (UAG2EMA), EC 3.2.1.183, 5.1.3.14, 5.1.3.7
   H2O + UDP-N-acetyl-alpha-D-glucosamine(2-) <=> N-acetyl-D-mannosamine + H+ + UDP  (cytosol)
   Genes: SMU54_RS04260 or wecB [WP_002263104.1]
   KEGG R00414; MetaNetX MNXR105025

7. N-acetylneuraminate synthase (ACNAMS), EC 2.5.1.56, 4.1.3.19
   N-acetyl-D-mannosamine + H2O + Phosphoenolpyruvate => N-acetylneuraminate + phosphate  (cytosol)
   Genes: WP_002270306.1
   MetaNetX MNXR26433

8. UDP-N-Acetylglucosamine 4-Epimerase (UAG4E), EC 5.1.3.7
   UDP-N-acetyl-alpha-D-glucosamine(2-) <=> UDP-N-acetyl-D-galactosamine(2-)  (cytosol)
   Genes: SMU54_RS07510 or pgfE [WP_002279936.1] or SMU54_RS08545
   MetaNetX MNXR55978

9. UDP-N-acetylglucosamine 1-carboxyvinyltransferase (EC 2.5.1.7) (UAGCVT_r)
   Phosphoenolpyruvate + UDP-N-acetyl-alpha-D-glucosamine(2-) <=> phosphate + UDP-N-acetyl-3-O-(1-carboxyvinyl)-D-glucosamine  (cytosol)
   Genes: WP_002266964.1 or WP_002273074.1 or SMU54_RS08420 or SMU54_RS08205
   MetaNetX MNXR55980

10. N-Acetylglucosamine-6-Phosphate Deacetylase (AGDC), EC 3.5.1.25
   N-acetyl-D-glucosamine 6-phosphate(2-) + H2O => Acetate + D-Glucosamine 6-phosphate  (cytosol)
   Genes: WP_032528103.1 or SMU54_RS01865
   Rhea 22939; KEGG R02059; MetaNetX MNXR95528

11. Glucosamine-6-Phosphate Deaminase (G6PDA), EC 3.5.99.6
   D-Glucosamine 6-phosphate + H2O => D-Fructose 6-phosphate + Ammonium  (cytosol)
   Genes: SMU54_RS05030 or WP_002265393.1
   Rhea 12175; KEGG R00765; MetaNetX MNXR99905

12. Glutamine-Fructose-6-Phosphate Transaminase (GF6PTA), EC 2.6.1.16
   D-Fructose 6-phosphate + L-glutamine => D-Glucosamine 6-phosphate + L-glutamate  (cytosol)
   Genes: SMU54_RS05985 or SMU54_RS00830
   MetaNetX MNXR100107

13. N-Acetylneuraminate 9-Phosphate Pyruvate-Lyase (Pyruvate-Phosphorylating) (ACNAM9PL), EC 2.5.1.57
   N-acetyl-D-mannosamine 6-phosphate(2-) + H2O + Phosphoenolpyruvate => N-Acetylneuraminate 9-phosphate + phosphate  (cytosol)
   Genes: WP_002270306.1
   MetaNetX MNXR95288

14. UDPglucosamine 4-epimerase (G4E)
   UDP-glucosamine <=> UDP-galactosamine  (cytosol)
   Genes: SMU54_RS08545 or SMU54_RS07510 or pgfE [WP_002279936.1]

Genes: WP_002280924.1, SMU54_RS00570, WP_002270306.1, WP_032528103.1, SMU54_RS01865, SMU54_RS08545, SMU54_RS07510, pgfE, SMU54_RS05030, WP_002265393.1, SMU54_RS05985, SMU54_RS00830, SMU54_RS04260, wecB, WP_002266964.1, WP_002273074.1, SMU54_RS08420, SMU54_RS08205, SMU54_RS08445, I6L88_RS02030, SMU54_RS08270